Pathway: Metabolic pathways - Methanosarcina acetivorans (part 1 of 5)
KEGG pathway mac01100
Organism: Methanosarcina acetivorans (Prokaryotes > Archaea > Methanobacteriota > Methanosarcina)
Genes are placed on KEGG's reference pathway by orthology. The organism may not use every step.
Class: Pathway map

## 2-Oxocarboxylic acid chain extension, 2-oxoglutarate => 2-oxoadipate => 2-oxopimelate => 2-oxosuberate (module M00608, complete in this genome)
1. 2-Oxoglutarate + Acetyl-CoA <=> (R)-2-Hydroxybutane-1,2,4-tricarboxylate. Acetyl-CoA + H2O + 2-Oxoglutarate <=> (R)-2-Hydroxybutane-1,2,4-tricarboxylate + CoA (R00271, EC 2.3.3.14). Catalysed by homocitrate synthase NifV: nifV (MA_1225), nifV (MA_1226); methanogen homocitrate synthase: leuA (MA_3342).
2. (R)-2-Hydroxybutane-1,2,4-tricarboxylate <=> (Z)-But-1-ene-1,2,4-tricarboxylate. (R)-2-Hydroxybutane-1,2,4-tricarboxylate <=> (Z)-But-1-ene-1,2,4-tricarboxylate + H2O (R03444, EC 4.2.1.114). Catalysed by methanogen homoaconitase large subunit: leuC (MA_3085); methanogen homoaconitase small subunit: leuC (MA_1223), leuD (MA_3751).
3. (Z)-But-1-ene-1,2,4-tricarboxylate <=> Homoisocitrate. Homoisocitrate <=> (Z)-But-1-ene-1,2,4-tricarboxylate + H2O (R04371, EC 4.2.1.114). Catalysed by methanogen homoaconitase large subunit: leuC; methanogen homoaconitase small subunit: leuC, leuD.
- Alternative to steps 2-3: (R)-2-Hydroxybutane-1,2,4-tricarboxylate <=> Homoisocitrate (R09720, EC 4.2.1.114). Catalysed by methanogen homoaconitase large subunit: leuC; methanogen homoaconitase small subunit: leuC, leuD.
4. Homoisocitrate <=> 2-Oxoadipate. Homoisocitrate + NAD+ <=> 2-Oxoadipate + CO2 + NADH + H+ (R01934, EC 1.1.1.87). Catalysed by methanogen homoisocitrate dehydrogenase: leuB (MA_3748).
5. 2-Oxoadipate + Acetyl-CoA <=> (R)-(Homo)2-citrate. 2-Oxoadipate + Acetyl-CoA + H2O <=> (R)-(Homo)2-citrate + CoA (R08331, EC 2.3.3.-). Catalysed by methanogen homocitrate synthase: leuA.
6. (R)-(Homo)2-citrate <=> cis-(Homo)2-aconitate. (R)-(Homo)2-citrate <=> cis-(Homo)2-aconitate + H2O (R10392, EC 4.2.1.114). Catalysed by methanogen homoaconitase large subunit: leuC; methanogen homoaconitase small subunit: leuC, leuD.
7. cis-(Homo)2-aconitate <=> (-)-threo-Iso(homo)2-citrate. cis-(Homo)2-aconitate + H2O <=> (-)-threo-Iso(homo)2-citrate (R10393, EC 4.2.1.114). Catalysed by methanogen homoaconitase large subunit: leuC; methanogen homoaconitase small subunit: leuC, leuD.
- Alternative to steps 6-7: (R)-(Homo)2-citrate <=> (-)-threo-Iso(homo)2-citrate (R10391, EC 4.2.1.114). Catalysed by methanogen homoaconitase large subunit: leuC; methanogen homoaconitase small subunit: leuC, leuD.
8. (-)-threo-Iso(homo)2-citrate <=> 2-Oxopimelate. (-)-threo-Iso(homo)2-citrate + NAD+ <=> 2-Oxopimelate + CO2 + NADH + H+ (R08214, EC 1.1.1.-). Catalysed by methanogen homoisocitrate dehydrogenase: leuB.
9. 2-Oxopimelate + Acetyl-CoA <=> (R)-(Homo)3-citrate. 2-Oxopimelate + Acetyl-CoA + H2O <=> (R)-(Homo)3-citrate + CoA (R08332, EC 2.3.3.-). Catalysed by methanogen homocitrate synthase: leuA.
10. (R)-(Homo)3-citrate <=> cis-(Homo)3-aconitate. (R)-(Homo)3-citrate <=> cis-(Homo)3-aconitate + H2O (R10395, EC 4.2.1.114). Catalysed by methanogen homoaconitase large subunit: leuC; methanogen homoaconitase small subunit: leuC, leuD.
11. cis-(Homo)3-aconitate <=> (-)-threo-Iso(homo)3-citrate. cis-(Homo)3-aconitate + H2O <=> (-)-threo-Iso(homo)3-citrate (R10396, EC 4.2.1.114). Catalysed by methanogen homoaconitase large subunit: leuC; methanogen homoaconitase small subunit: leuC, leuD.
- Alternative to steps 10-11: (R)-(Homo)3-citrate <=> (-)-threo-Iso(homo)3-citrate (R10394, EC 4.2.1.114). Catalysed by methanogen homoaconitase large subunit: leuC; methanogen homoaconitase small subunit: leuC, leuD.
12. (-)-threo-Iso(homo)3-citrate <=> 2-Oxosuberate. (-)-threo-Iso(homo)3-citrate + NAD+ <=> 2-Oxosuberate + CO2 + NADH + H+ (R08215, EC 1.1.1.-). Catalysed by methanogen homoisocitrate dehydrogenase: leuB.

## Methanogenesis, CO2 => methane (module M00567, complete in this genome)
1. CO2 <=> Formylmethanofuran. Formylmethanofuran + 2 Oxidized ferredoxin + H2O <=> Methanofuran + 2 Reduced ferredoxin + CO2 + 2 H+ (R03015, EC 1.2.7.12). Catalysed by formylmethanofuran dehydrogenase subunit A: fmdA (MA_0306), fwdA (MA_0833), fmdA (MA_4175); formylmethanofuran dehydrogenase subunit B: fmdB (MA_0309), fwdB (MA_0834), fmdB (MA_1241), fwdB (MA_2878), fmdB (MA_4178); formylmethanofuran dehydrogenase subunit C: fmdC (MA_0307), fwdC (MA_0832), fmdC (MA_4176); formylmethanofuran dehydrogenase subunit D: fmdD (MA_0308), fwuD (MA_0835), fwdD (MA_2879), fmdD (MA_4177); 4Fe-4S ferredoxin: fmdF (MA_0305), MA_2867, fmdF (MA_4174); 4Fe-4S ferredoxin: fwdG (MA_0671), fwdG (MA_2877); formylmethanofuran dehydrogenase subunit E: fmdE (MA_0304), fwdE (MA_0381), fwdE (MA_4602).
2. Formylmethanofuran <=> 5-Formyl-5,6,7,8-tetrahydromethanopterin. Formylmethanofuran + 5,6,7,8-Tetrahydromethanopterin <=> Methanofuran + 5-Formyl-5,6,7,8-tetrahydromethanopterin (R03390, EC 2.3.1.101). Catalysed by formylmethanofuran--tetrahydromethanopterin N-formyltransferase: ftr (MA_0010).
3. 5-Formyl-5,6,7,8-tetrahydromethanopterin <=> 5,10-Methenyltetrahydromethanopterin. 5,10-Methenyltetrahydromethanopterin + H2O <=> 5-Formyl-5,6,7,8-tetrahydromethanopterin + H+ (R03464, EC 3.5.4.27). Catalysed by methenyltetrahydromethanopterin cyclohydrolase: mch (MA_1710).
4. 5,10-Methenyltetrahydromethanopterin <=> 5,10-Methylenetetrahydromethanopterin. 5,10-Methylenetetrahydromethanopterin + Coenzyme F420 + H+ <=> 5,10-Methenyltetrahydromethanopterin + Reduced coenzyme F420 (R04456, EC 1.5.98.1). Catalysed by methylenetetrahydromethanopterin dehydrogenase: mtd (MA_4430).
5. 5,10-Methylenetetrahydromethanopterin <=> 5-Methyl-5,6,7,8-tetrahydromethanopterin. 5,10-Methylenetetrahydromethanopterin + Reduced coenzyme F420 <=> 5-Methyl-5,6,7,8-tetrahydromethanopterin + Coenzyme F420 (R04464, EC 1.5.98.2). Catalysed by 5,10-methylenetetrahydromethanopterin reductase: mer (MA_3733).
6. 5-Methyl-5,6,7,8-tetrahydromethanopterin + Coenzyme M => 2-(Methylthio)ethanesulfonate. 5-Methyl-5,6,7,8-tetrahydromethanopterin + Coenzyme M + 2 Sodium cation(side 1) <=> 5,6,7,8-Tetrahydromethanopterin + 2-(Methylthio)ethanesulfonate + 2 Sodium cation(side 2) (R04347, EC 7.2.1.4). Catalysed by tetrahydromethanopterin S-methyltransferase subunit A: mtrA (MA_0272), mtxA (MA_1805); tetrahydromethanopterin S-methyltransferase subunit B: mtrB (MA_0273); tetrahydromethanopterin S-methyltransferase subunit C: mtrC (MA_0274); tetrahydromethanopterin S-methyltransferase subunit D: mtrD (MA_0275); tetrahydromethanopterin S-methyltransferase subunit E: mtrE (MA_0276); tetrahydromethanopterin S-methyltransferase subunit F: mtrF (MA_0271); tetrahydromethanopterin S-methyltransferase subunit G: mtrG (MA_0270); tetrahydromethanopterin S-methyltransferase subunit H: mtrH (MA_0269), mtxH (MA_1804).
7. 2-(Methylthio)ethanesulfonate + Coenzyme B <=> Methane + Coenzyme M 7-mercaptoheptanoylthreonine-phosphate heterodisulfide. Coenzyme B + 2-(Methylthio)ethanesulfonate <=> Coenzyme M 7-mercaptoheptanoylthreonine-phosphate heterodisulfide + Methane (R04541, EC 2.8.4.1). Catalysed by methyl-coenzyme M reductase alpha subunit: MA_4546; methyl-coenzyme M reductase beta subunit: MA_4550; methyl-coenzyme M reductase gamma subunit: MA_4547.
8. Coenzyme M 7-mercaptoheptanoylthreonine-phosphate heterodisulfide <=> Coenzyme B + Coenzyme M. Coenzyme B + Coenzyme M + 2 Oxidized ferredoxin <=> Coenzyme M 7-mercaptoheptanoylthreonine-phosphate heterodisulfide + 2 Reduced ferredoxin + 2 H+ (R11931, EC 1.8.7.3). Catalysed by heterodisulfide reductase subunit A2: hdrA (MA_2868); heterodisulfide reductase subunit B2: hdrB (MA_4237); heterodisulfide reductase subunit C2: hdrC (MA_4236); heterodisulfide reductase subunit A1: hdrA (MA_3128); heterodisulfide reductase subunit B1: hdrB (MA_3126); heterodisulfide reductase subunit C1: hdrC (MA_3127). Alternatively: Coenzyme M 7-mercaptoheptanoylthreonine-phosphate heterodisulfide + Dihydromethanophenazine <=> Coenzyme B + Coenzyme M + Methanophenazine (R04540, EC 1.8.98.1). Catalysed by heterodisulfide reductase subunit D: hdrD (MA_0688); heterodisulfide reductase subunit E: hdrE (MA_0687). Alternatively: Coenzyme B + Coenzyme M + 2 Coenzyme F420 + 2 Reduced ferredoxin + 2 H+ <=> Coenzyme M 7-mercaptoheptanoylthreonine-phosphate heterodisulfide + 2 Reduced coenzyme F420 + 2 Oxidized ferredoxin (R11928, EC 1.8.98.4). Catalysed by heterodisulfide reductase subunit A2: hdrA; heterodisulfide reductase subunit B2: hdrB; heterodisulfide reductase subunit C2: hdrC. Alternatively: Coenzyme B + Coenzyme M + 2 Reduced ferredoxin + 2 H+ <=> Coenzyme M 7-mercaptoheptanoylthreonine-phosphate heterodisulfide + 2 Oxidized ferredoxin + 2 Hydrogen (R11943, EC 1.8.98.5). Catalysed by heterodisulfide reductase subunit A2: hdrA; heterodisulfide reductase subunit B2: hdrB; heterodisulfide reductase subunit C2: hdrC. Alternatively: Coenzyme B + Coenzyme M + 2 Reduced ferredoxin + 2 CO2 + 2 H+ <=> Coenzyme M 7-mercaptoheptanoylthreonine-phosphate heterodisulfide + 2 Oxidized ferredoxin + 2 Formate (R11944, EC 1.8.98.6). Catalysed by heterodisulfide reductase subunit A2: hdrA; heterodisulfide reductase subunit B2: hdrB; heterodisulfide reductase subunit C2: hdrC.

## Valine/isoleucine biosynthesis, pyruvate => valine / 2-oxobutanoate => isoleucine (module M00019, complete in this genome)
1. Pyruvate <=> (S)-2-Acetolactate. (S)-2-Acetolactate + CO2 <=> 2 Pyruvate (R00226, EC 2.2.1.6). Catalysed by acetolactate synthase I/II/III large subunit: MA_1354, MA_1958, MA_3792; acetolactate synthase I/III small subunit: MA_3791.
2. (S)-2-Acetolactate <=> 3-Hydroxy-3-methyl-2-oxobutanoic acid (R05071, EC 1.1.1.86). Catalysed by ketol-acid reductoisomerase: ilvC (MA_3790).
3. 3-Hydroxy-3-methyl-2-oxobutanoic acid => (R)-2,3-Dihydroxy-3-methylbutanoate. (R)-2,3-Dihydroxy-3-methylbutanoate + NADP+ <=> 3-Hydroxy-3-methyl-2-oxobutanoic acid + NADPH + H+ (R04440, EC 1.1.1.86). Catalysed by ketol-acid reductoisomerase: ilvC.
- Alternative to steps 2-3: (S)-2-Acetolactate => (R)-2,3-Dihydroxy-3-methylbutanoate. (R)-2,3-Dihydroxy-3-methylbutanoate + NADP+ <=> (S)-2-Acetolactate + NADPH + H+ (R04439, EC 1.1.1.86). Catalysed by ketol-acid reductoisomerase: ilvC.
4. (R)-2,3-Dihydroxy-3-methylbutanoate <=> 3-Methyl-2-oxobutanoic acid. (R)-2,3-Dihydroxy-3-methylbutanoate <=> 3-Methyl-2-oxobutanoic acid + H2O (R04441, EC 4.2.1.9). Catalysed by dihydroxy-acid dehydratase: ilvD (MA_1802), ilvD (MA_3373).
5. 3-Methyl-2-oxobutanoic acid <=> L-Valine. L-Valine + 2-Oxoglutarate <=> 3-Methyl-2-oxobutanoic acid + L-Glutamate (R01214, EC 2.6.1.42). Catalysed by branched-chain amino acid aminotransferase: ilvE (MA_4349).
6. New starting compound: 2-Oxobutanoate <=> (S)-2-Aceto-2-hydroxybutanoate. Pyruvate + 2-Oxobutanoate <=> (S)-2-Aceto-2-hydroxybutanoate + CO2 (R08648, EC 2.2.1.6). Catalysed by acetolactate synthase I/II/III large subunit: MA_1354, MA_1958, MA_3792; acetolactate synthase I/III small subunit: MA_3791.
7. (S)-2-Aceto-2-hydroxybutanoate <=> (R)-3-Hydroxy-3-methyl-2-oxopentanoate (R05069, EC 1.1.1.86). Catalysed by ketol-acid reductoisomerase: ilvC.
8. (R)-3-Hydroxy-3-methyl-2-oxopentanoate => (R)-2,3-Dihydroxy-3-methylpentanoate. (R)-2,3-Dihydroxy-3-methylpentanoate + NADP+ <=> (R)-3-Hydroxy-3-methyl-2-oxopentanoate + NADPH + H+ (R05068, EC 1.1.1.86). Catalysed by ketol-acid reductoisomerase: ilvC.
9. (R)-2,3-Dihydroxy-3-methylpentanoate <=> (S)-3-Methyl-2-oxopentanoic acid. (R)-2,3-Dihydroxy-3-methylpentanoate <=> (S)-3-Methyl-2-oxopentanoic acid + H2O (R05070, EC 4.2.1.9). Catalysed by dihydroxy-acid dehydratase: ilvD.
10. (S)-3-Methyl-2-oxopentanoic acid <=> L-Isoleucine. L-Isoleucine + 2-Oxoglutarate <=> (S)-3-Methyl-2-oxopentanoic acid + L-Glutamate (R02199, EC 2.6.1.42). Catalysed by branched-chain amino acid aminotransferase: ilvE.

## Methanogenesis, acetate => methane (module M00357, complete in this genome)
1. Acetate <=> Acetyl phosphate. ATP + Acetate <=> ADP + Acetyl phosphate (R00315, EC 2.7.2.1). Catalysed by acetate kinase: ack (MA_3606).
2. Acetyl phosphate <=> Acetyl-CoA. Acetyl-CoA + Orthophosphate <=> CoA + Acetyl phosphate (R00230, EC 2.3.1.8). Catalysed by phosphate acetyltransferase: pta (MA_3607).
- Alternative to steps 1-2: Acetate <=> Acetyl-CoA. ATP + Acetate + CoA <=> AMP + Diphosphate + Acetyl-CoA (R00235, EC 6.2.1.1). Catalysed by acetyl-CoA synthetase: MA_2912.
3. Acetyl-CoA <=> 5-Methyl-5,6,7,8-tetrahydromethanopterin. Acetyl-CoA + 5,6,7,8-Tetrahydromethanopterin <=> CoA + 5-Methyl-5,6,7,8-tetrahydromethanopterin + CO (R09096). Catalysed by acetyl-CoA decarbonylase/synthase, CODH/ACS complex subunit beta: cdhC (MA_1014), cdhC (MA_3862); acetyl-CoA decarbonylase/synthase, CODH/ACS complex subunit delta: cdhD (MA_1012), cdhD (MA_3864); acetyl-CoA decarbonylase/synthase, CODH/ACS complex subunit gamma: cdhE (MA_1011), cdhE (MA_3865).
4. 5-Methyl-5,6,7,8-tetrahydromethanopterin + Coenzyme M => 2-(Methylthio)ethanesulfonate. Reaction R04347 (mtrA, mtxA, mtrB, mtrC, mtrD, mtrE, mtrF, mtrG, mtrH, mtxH), as in step 6 of module M00567.
5. 2-(Methylthio)ethanesulfonate + Coenzyme B <=> Methane + Coenzyme M 7-mercaptoheptanoylthreonine-phosphate heterodisulfide. Reaction R04541 (MA_4546, MA_4550, MA_4547), as in step 7 of module M00567.
6. Coenzyme M 7-mercaptoheptanoylthreonine-phosphate heterodisulfide <=> Coenzyme B + Coenzyme M. Reaction R11931 (hdrA, hdrB, hdrC), as in step 8 of module M00567. Alternatively: Reaction R04540 (hdrD, hdrE), as in step 8 of module M00567. Alternatively: Reaction R11928 (hdrA, hdrB, hdrC), as in step 8 of module M00567. Alternatively: Reaction R11943 (hdrA, hdrB, hdrC), as in step 8 of module M00567. Alternatively: Reaction R11944 (hdrA, hdrB, hdrC), as in step 8 of module M00567.

## Glycolysis (Embden-Meyerhof pathway), glucose => pyruvate (module M00001, complete in this genome)
1. alpha-D-Glucose <=> alpha-D-Glucose 6-phosphate. alpha-D-Glucose + ADP <=> alpha-D-Glucose 6-phosphate + AMP (R09085, EC 2.7.1.147). Catalysed by ADP-dependent phosphofructokinase/glucokinase: glkA (MA_3562), pfk (MA_3563).
2. alpha-D-Glucose 6-phosphate <=> D-Fructose 6-phosphate (R13199, EC 5.3.1.9). Catalysed by glucose-6-phosphate isomerase, archaeal: MA_0821.
3. D-Fructose 6-phosphate <=> D-Fructose 1,6-bisphosphate. ADP + D-Fructose 6-phosphate <=> AMP + D-Fructose 1,6-bisphosphate (R05805, EC 2.7.1.146). Catalysed by ADP-dependent phosphofructokinase/glucokinase: glkA, pfk.
4. D-Fructose 1,6-bisphosphate <=> Glycerone phosphate + D-Glyceraldehyde 3-phosphate (R01068, EC 4.1.2.13). Catalysed by fructose-bisphosphate aldolase / 6-deoxy-5-ketofructose 1-phosphate synthase: MA_2666, MA_3889; fructose-bisphosphate aldolase / 2-amino-3,7-dideoxy-D-threo-hept-6-ulosonate synthase: MA_0439, deoC (MA_4591).
5. Glycerone phosphate <=> D-Glyceraldehyde 3-phosphate. D-Glyceraldehyde 3-phosphate <=> Glycerone phosphate (R01015, EC 5.3.1.1). Catalysed by triosephosphate isomerase (TIM): tpi (MA_4607).
6. D-Glyceraldehyde 3-phosphate <=> 3-Phospho-D-glyceroyl phosphate. D-Glyceraldehyde 3-phosphate + Orthophosphate + NAD+ <=> 3-Phospho-D-glyceroyl phosphate + NADH + H+ (R01061, EC 1.2.1.59). Catalysed by glyceraldehyde-3-phosphate dehydrogenase (NAD(P)+) (phosphorylating): gap (MA_1018), gap (MA_3345). Alternatively: D-Glyceraldehyde 3-phosphate + Orthophosphate + NADP+ <=> 3-Phospho-D-glyceroyl phosphate + NADPH + H+ (R01063, EC 1.2.1.59). Catalysed by glyceraldehyde-3-phosphate dehydrogenase (NAD(P)+) (phosphorylating): gap.
7. 3-Phospho-D-glyceroyl phosphate <=> 3-Phospho-D-glycerate. ATP + 3-Phospho-D-glycerate <=> ADP + 3-Phospho-D-glyceroyl phosphate (R01512, EC 2.7.2.3). Catalysed by phosphoglycerate kinase: pgk (MA_2669), pgk (MA_3592).
8. 3-Phospho-D-glycerate <=> 2-Phospho-D-glycerate. 2-Phospho-D-glycerate <=> 3-Phospho-D-glycerate (R01518, EC 5.4.2.11, 5.4.2.12). Catalysed by 2,3-bisphosphoglycerate-dependent phosphoglycerate mutase: gpmA (MA_2400); 2,3-bisphosphoglycerate-independent phosphoglycerate mutase: yibO (MA_2671), yibO (MA_4007); 2,3-bisphosphoglycerate-independent phosphoglycerate mutase: MA_0132.
9. 2-Phospho-D-glycerate <=> Phosphoenolpyruvate. 2-Phospho-D-glycerate <=> Phosphoenolpyruvate + H2O (R00658, EC 4.2.1.11). Catalysed by enolase 1/2/3: eno (MA_1672).
10. Phosphoenolpyruvate <=> Pyruvate. ATP + Pyruvate <=> ADP + Phosphoenolpyruvate (R00200, EC 2.7.1.40). Catalysed by pyruvate kinase: pyk (MA_3890).

## Methanogenesis, methylamine/dimethylamine/trimethylamine => methane (module M00563, complete in this genome)
1. Methylamine <=> 2-(Methylthio)ethanesulfonate. Methylamine + Coenzyme M <=> Ammonia + 2-(Methylthio)ethanesulfonate (R09998, EC 2.1.1.247, 2.1.1.248). Catalysed by [methyl-Co(III) methylamine-specific corrinoid protein]:coenzyme M methyltransferase: mtbA (MA_0146); methylamine---corrinoid protein Co-methyltransferase: mtmB1 (MA_0144), mtmB2 (MA_2972); monomethylamine corrinoid protein: mtmC1 (MA_0145), mtmC (MA_2971).
2. New starting compound: Dimethylamine <=> 2-(Methylthio)ethanesulfonate. Dimethylamine + Coenzyme M <=> 2-(Methylthio)ethanesulfonate + Methylamine (R09999, EC 2.1.1.247, 2.1.1.249). Catalysed by [methyl-Co(III) methylamine-specific corrinoid protein]:coenzyme M methyltransferase: mtbA; dimethylamine---corrinoid protein Co-methyltransferase: mtbB (MA_0532), mtbB (MA_0933), mtbB (MA_2425); dimethylamine corrinoid protein: mtbC (MA_0527), mtbC (MA_0934), mtbC (MA_2424).
3. New starting compound: Trimethylamine <=> 2-(Methylthio)ethanesulfonate. Trimethylamine + Coenzyme M <=> 2-(Methylthio)ethanesulfonate + Dimethylamine (R09124, EC 2.1.1.247, 2.1.1.250). Catalysed by [methyl-Co(III) methylamine-specific corrinoid protein]:coenzyme M methyltransferase: mtbA; trimethylamine---corrinoid protein Co-methyltransferase: mttB (MA_0528), mttB (MA_0932); trimethylamine corrinoid protein: mttC (MA_0529), mttC (MA_0931), MA_4164, MA_4364.
4. 2-(Methylthio)ethanesulfonate + Coenzyme B <=> Methane + Coenzyme M 7-mercaptoheptanoylthreonine-phosphate heterodisulfide. Reaction R04541 (MA_4546, MA_4550, MA_4547), as in step 7 of module M00567.
5. Coenzyme M 7-mercaptoheptanoylthreonine-phosphate heterodisulfide <=> Coenzyme B. Reaction R11931 (hdrA, hdrB, hdrC), as in step 8 of module M00567. Alternatively: Reaction R04540 (hdrD, hdrE), as in step 8 of module M00567. Alternatively: Reaction R11928 (hdrA, hdrB, hdrC), as in step 8 of module M00567. Alternatively: Reaction R11943 (hdrA, hdrB, hdrC), as in step 8 of module M00567. Alternatively: Reaction R11944 (hdrA, hdrB, hdrC), as in step 8 of module M00567.

## C5 isoprenoid biosynthesis, mevalonate pathway, archaea (module M00849, complete in this genome)
1. Acetyl-CoA <=> Acetoacetyl-CoA. 2 Acetyl-CoA <=> CoA + Acetoacetyl-CoA (R00238, EC 2.3.1.9). Catalysed by acetyl-CoA C-acetyltransferase: MA_4042.
2. Acetoacetyl-CoA + Acetyl-CoA <=> (S)-3-Hydroxy-3-methylglutaryl-CoA. (S)-3-Hydroxy-3-methylglutaryl-CoA + CoA <=> Acetyl-CoA + H2O + Acetoacetyl-CoA (R01978, EC 2.3.3.10). Catalysed by hydroxymethylglutaryl-CoA synthase: MA_4041.
3. (S)-3-Hydroxy-3-methylglutaryl-CoA <=> (R)-Mevalonate. (R)-Mevalonate + CoA + 2 NADP+ <=> (S)-3-Hydroxy-3-methylglutaryl-CoA + 2 NADPH + 2 H+ (R02082, EC 1.1.1.34). Catalysed by hydroxymethylglutaryl-CoA reductase (NADPH): hmgA (MA_3073).
4. (R)-Mevalonate <=> (R)-5-Phosphomevalonate. ATP + (R)-Mevalonate <=> ADP + (R)-5-Phosphomevalonate (R02245, EC 2.7.1.36). Catalysed by mevalonate kinase: mvk (MA_0602).
5. (R)-5-Phosphomevalonate <=> trans-Anhydromevalonate 5-phosphate. (R)-5-Phosphomevalonate <=> trans-Anhydromevalonate 5-phosphate + H2O (R12894, EC 4.2.1.182). Catalysed by phosphomecalonate degydratase small subunit: MA_0244; phosphomecalonate degydratase large subunit: MA_0245.
6. trans-Anhydromevalonate 5-phosphate <=> Isopentenyl phosphate. trans-Anhydromevalonate 5-phosphate <=> Isopentenyl phosphate + CO2 (R12895, EC 4.1.1.126). Catalysed by flavin prenyltransferase: MA_0711; anhydromevalonate phosphate decarboxylase: MA_0246.
7. From the product of step 3: (R)-Mevalonate <=> (R)-Mevalonate 3-phosphate. Reaction R10779. No gene is listed for this step.
8. (R)-Mevalonate 3-phosphate <=> (R)-Mevalonate 3,5-bisphosphate. Reaction R10780. No gene is listed for this step.
9. (R)-Mevalonate 3,5-bisphosphate <=> Isopentenyl phosphate. Reaction R10781. No gene is listed for this step.
10. Isopentenyl phosphate <=> Isopentenyl diphosphate. ATP + Isopentenyl phosphate <=> ADP + Isopentenyl diphosphate (R10093, EC 2.7.4.26). Catalysed by isopentenyl phosphate kinase: MA_0603.
11. Isopentenyl diphosphate <=> Dimethylallyl diphosphate (R01123, EC 5.3.3.2). Catalysed by isopentenyl-diphosphate Delta-isomerase: idi (MA_0604).

## Tryptophan biosynthesis, chorismate => tryptophan (module M00023, complete in this genome)
1. Chorismate <=> Anthranilate. Chorismate + Ammonia <=> Anthranilate + Pyruvate + H2O (R00985, EC 4.1.3.27). Catalysed by anthranilate synthase component I: trpE (MA_2987); anthranilate synthase component II: trpG (MA_2986). Alternatively: Chorismate + L-Glutamine <=> Anthranilate + Pyruvate + L-Glutamate (R00986, EC 4.1.3.27). Catalysed by anthranilate synthase component I: trpE; anthranilate synthase component II: trpG.
2. Anthranilate <=> N-(5-Phospho-D-ribosyl)anthranilate. N-(5-Phospho-D-ribosyl)anthranilate + Diphosphate <=> Anthranilate + 5-Phospho-alpha-D-ribose 1-diphosphate (R01073, EC 2.4.2.18). Catalysed by anthranilate phosphoribosyltransferase: trpD (MA_2989).
3. N-(5-Phospho-D-ribosyl)anthranilate <=> 1-(2-Carboxyphenylamino)-1-deoxy-D-ribulose 5-phosphate (R03509, EC 5.3.1.24). Catalysed by phosphoribosylanthranilate isomerase: trpF (MA_2988).
4. 1-(2-Carboxyphenylamino)-1-deoxy-D-ribulose 5-phosphate <=> Indoleglycerol phosphate. 1-(2-Carboxyphenylamino)-1-deoxy-D-ribulose 5-phosphate <=> Indoleglycerol phosphate + CO2 + H2O (R03508, EC 4.1.1.48). Catalysed by indole-3-glycerol phosphate synthase: trpC (MA_2992).
5. Indoleglycerol phosphate <=> L-Tryptophan. L-Serine + Indoleglycerol phosphate <=> L-Tryptophan + D-Glyceraldehyde 3-phosphate + H2O (R02722, EC 4.2.1.20). Catalysed by tryptophan synthase alpha chain: trpA (MA_2990); tryptophan synthase beta chain: trpB (MA_2991); tryptophan synthase beta chain: trpB (MA_3198).

## De novo pyrimidine biosynthesis, glutamine (+ PRPP) => UMP (module M00051, complete in this genome)
1. L-Glutamine <=> Carbamoyl phosphate. 2 ATP + L-Glutamine + HCO3- + H2O <=> 2 ADP + Orthophosphate + L-Glutamate + Carbamoyl phosphate (R00575, EC 6.3.5.5). Catalysed by carbamoyl-phosphate synthase large subunit: MA_2143; carbamoyl-phosphate synthase small subunit: MA_2144.
2. Carbamoyl phosphate <=> N-Carbamoyl-L-aspartate. Carbamoyl phosphate + L-Aspartate <=> Orthophosphate + N-Carbamoyl-L-aspartate (R01397, EC 2.1.3.2). Catalysed by aspartate carbamoyltransferase catalytic subunit: pyrB (MA_4502); aspartate carbamoyltransferase regulatory subunit: pyrI (MA_4501).
3. N-Carbamoyl-L-aspartate <=> (S)-Dihydroorotate. (S)-Dihydroorotate + H2O <=> N-Carbamoyl-L-aspartate (R01993, EC 3.5.2.3). Catalysed by dihydroorotase: pyrC (MA_0892).
4. (S)-Dihydroorotate <=> Orotate. (S)-Dihydroorotate + NAD+ <=> Orotate + H+ + NADH (R01869, EC 1.3.1.14). Catalysed by dihydroorotate dehydrogenase electron transfer subunit: MA_0584; dihydroorotate dehydrogenase (NAD+) catalytic subunit: pyrD (MA_0583).
5. Orotate + 5-Phospho-alpha-D-ribose 1-diphosphate <=> Orotidine 5'-phosphate. Orotidine 5'-phosphate + Diphosphate <=> Orotate + 5-Phospho-alpha-D-ribose 1-diphosphate (R01870, EC 2.4.2.10). Catalysed by orotate phosphoribosyltransferase: pyrE (MA_3307).
6. Orotidine 5'-phosphate <=> UMP. Orotidine 5'-phosphate <=> UMP + CO2 (R00965, EC 4.1.1.23). Catalysed by orotidine-5'-phosphate decarboxylase: MA_0969.

## F420 biosynthesis, archaea (module M00378, complete in this genome)
1. 5-Amino-6-(1-D-ribitylamino)uracil <=> 5-Amino-5-(4-hydroxybenzyl)-6-(D-ribitylimino)-5,6-dihydrouracil. 5-Amino-6-(1-D-ribitylamino)uracil + L-Tyrosine + S-Adenosyl-L-methionine <=> 5-Amino-5-(4-hydroxybenzyl)-6-(D-ribitylimino)-5,6-dihydrouracil + Iminoglycine + L-Methionine + 5'-Deoxyadenosine (R12161, EC 2.5.1.147). Catalysed by 5-amino-6-(D-ribitylamino)uracil---L-tyrosine 4-hydroxyphenyl transferase: MA_1489, MA_1490.
2. 5-Amino-5-(4-hydroxybenzyl)-6-(D-ribitylimino)-5,6-dihydrouracil <=> 7,8-Didemethyl-8-hydroxy-5-deazariboflavin. 5-Amino-5-(4-hydroxybenzyl)-6-(D-ribitylimino)-5,6-dihydrouracil + S-Adenosyl-L-methionine <=> 7,8-Didemethyl-8-hydroxy-5-deazariboflavin + Ammonia + L-Methionine + 5'-Deoxyadenosine (R12162, EC 4.3.1.32). Catalysed by 7,8-didemethyl-8-hydroxy-5-deazariboflavin synthase: bioB (MA_1491).
3. New starting compound: (2S)-2-Phospholactate <=> (2S)-Lactyl-2-diphospho-5'-guanosine. (2S)-2-Phospholactate + GTP <=> (2S)-Lactyl-2-diphospho-5'-guanosine + Diphosphate (R09397, EC 2.7.7.68). Catalysed by 2-phospho-L-lactate/phosphoenolpyruvate guanylyltransferase: MA_1488.
4. (2S)-Lactyl-2-diphospho-5'-guanosine + 7,8-Didemethyl-8-hydroxy-5-deazariboflavin <=> Coenzyme F420-0. 7,8-Didemethyl-8-hydroxy-5-deazariboflavin + (2S)-Lactyl-2-diphospho-5'-guanosine <=> Coenzyme F420-0 + GMP (R09398, EC 2.7.8.28). Catalysed by LPPG:FO 2-phospho-L-lactate transferase: MA_0714.
5. Coenzyme F420-0 <=> Coenzyme F420-1. Coenzyme F420-0 + GTP + L-Glutamate <=> Coenzyme F420-1 + GDP + Orthophosphate (R09399, EC 6.3.2.31). Catalysed by coenzyme F420-0:L-glutamate ligase / coenzyme F420-1:gamma-L-glutamate ligase: MA_0135.
6. Coenzyme F420-1 <=> Coenzyme F420. Coenzyme F420-1 + GTP + L-Glutamate <=> Coenzyme F420 + GDP + Orthophosphate (R09400, EC 6.3.2.34). Catalysed by coenzyme F420-0:L-glutamate ligase / coenzyme F420-1:gamma-L-glutamate ligase: MA_0135.

## Pentose bisphosphate pathway (nucleoside degradation), archaea, nucleoside/NMP => 3-PGA/glycerone phosphate (module M00968, complete in this genome)
1. Uridine <=> alpha-D-Ribose 1-phosphate. Reaction R01876. No gene is listed for this step.
2. New starting compound: Guanosine <=> alpha-D-Ribose 1-phosphate. Reaction R02147. No gene is listed for this step.
3. alpha-D-Ribose 1-phosphate <=> D-Ribose 1,5-bisphosphate. Reaction R11535 or R13089. No gene is listed for this step.
4. New starting compound: AMP <=> D-Ribose 1,5-bisphosphate. AMP + Orthophosphate <=> Adenine + D-Ribose 1,5-bisphosphate (R10836, EC 2.4.2.57). Catalysed by AMP phosphorylase: deoA (MA_3242).
5. New starting compound: CMP <=> D-Ribose 1,5-bisphosphate. CMP + Orthophosphate <=> Cytosine + D-Ribose 1,5-bisphosphate (R10837, EC 2.4.2.57). Catalysed by AMP phosphorylase: deoA.
6. New starting compound: UMP <=> D-Ribose 1,5-bisphosphate. UMP + Orthophosphate <=> Uracil + D-Ribose 1,5-bisphosphate (R10838, EC 2.4.2.57). Catalysed by AMP phosphorylase: deoA.
7. D-Ribose 1,5-bisphosphate <=> D-Ribulose 1,5-bisphosphate (R10555, EC 5.3.1.29). Catalysed by ribose 1,5-bisphosphate isomerase: eif2B2 (MA_0379).
8. D-Ribulose 1,5-bisphosphate <=> 3-Phospho-D-glycerate. D-Ribulose 1,5-bisphosphate + Oxygen <=> 3-Phospho-D-glycerate + 2-Phosphoglycolate (R03140, EC 4.1.1.39). Catalysed by ribulose-bisphosphate carboxylase large chain: rbcL (MA_4555).
9. From the product of step 7: D-Ribulose 1,5-bisphosphate <=> D-Ribulose 1-phosphate. Reaction R13090. No gene is listed for this step.
10. D-Ribulose 1-phosphate <=> Glycerone phosphate. D-Ribulose 1-phosphate <=> Glycerone phosphate + Glycolaldehyde (R12696, EC 4.1.2.17). Catalysed by L-fuculose-phosphate aldolase: MA_0263.

## Methanofuran biosynthesis (module M00935, complete in this genome)
1. D-Glyceraldehyde 3-phosphate <=> (5-Formylfuran-3-yl)methyl phosphate. (5-Formylfuran-3-yl)methyl phosphate + Orthophosphate + 2 H2O <=> 2 D-Glyceraldehyde 3-phosphate (R10935, EC 4.2.3.153). Catalysed by (5-formylfuran-3-yl)methyl phosphate synthase: MA_4436.
2. (5-Formylfuran-3-yl)methyl phosphate <=> [5-(Aminomethyl)furan-3-yl]methyl phosphate. (5-Formylfuran-3-yl)methyl phosphate + L-Alanine <=> [5-(Aminomethyl)furan-3-yl]methyl phosphate + Pyruvate (R11038, EC 2.6.1.108). Catalysed by (5-formylfuran-3-yl)methyl phosphate transaminase: aspC (MA_0636).
3. [5-(Aminomethyl)furan-3-yl]methyl phosphate <=> [5-(Aminomethyl)furan-3-yl]methyl diphosphate. [5-(Aminomethyl)furan-3-yl]methyl phosphate + ATP <=> [5-(Aminomethyl)furan-3-yl]methyl diphosphate + ADP (R11039, EC 2.7.4.31). Catalysed by 5-(aminomethyl)-3-furanmethanol phosphate kinase: MA_1473.
4. New starting compound: L-Tyrosine <=> Tyramine. L-Tyrosine <=> Tyramine + CO2 (R00736, EC 4.1.1.25). Catalysed by tyrosine decarboxylase / aspartate 1-decarboxylase: MA_0006.
5. Tyramine <=> gamma-Glutamyltyramine. ATP + Tyramine + L-Glutamate <=> ADP + Orthophosphate + gamma-Glutamyltyramine (R10902, EC 6.3.4.24). Catalysed by tyramine---L-glutamate ligase: MA_1475.
6. [5-(Aminomethyl)furan-3-yl]methyl diphosphate + gamma-Glutamyltyramine <=> (4-{4-[2-(gamma-L-Glutamylamino)ethyl]phenoxymethyl}furan-2-yl)methanamine. [5-(Aminomethyl)furan-3-yl]methyl diphosphate + gamma-Glutamyltyramine <=> (4-{4-[2-(gamma-L-Glutamylamino)ethyl]phenoxymethyl}furan-2-yl)methanamine + Diphosphate (R11040, EC 2.5.1.131). Catalysed by (4-(4-[2-(gamma-L-glutamylamino)ethyl]phenoxymethyl)furan-2-yl)methanamine synthase: MA_1474.

## Ornithine biosynthesis, glutamate => ornithine (module M00028, complete in this genome)
1. L-Glutamate <=> N-Acetyl-L-glutamate. Acetyl-CoA + L-Glutamate <=> CoA + N-Acetyl-L-glutamate (R00259, EC 2.3.1.1). Catalysed by amino-acid N-acetyltransferase: MA_0239, MA_4339; glutamate N-acetyltransferase / amino-acid N-acetyltransferase: argJ (MA_3564).
2. N-Acetyl-L-glutamate <=> N-Acetyl-L-glutamate 5-phosphate. ATP + N-Acetyl-L-glutamate <=> ADP + N-Acetyl-L-glutamate 5-phosphate (R02649, EC 2.7.2.8). Catalysed by acetylglutamate kinase: argB (MA_4515).
3. N-Acetyl-L-glutamate 5-phosphate <=> N-Acetyl-L-glutamate 5-semialdehyde. N-Acetyl-L-glutamate 5-semialdehyde + Orthophosphate + NADP+ <=> N-Acetyl-L-glutamate 5-phosphate + NADPH + H+ (R03443, EC 1.2.1.38). Catalysed by N-acetyl-gamma-glutamyl-phosphate reductase: argC (MA_3566).
4. N-Acetyl-L-glutamate 5-semialdehyde <=> N-Acetylornithine. N-Acetylornithine + 2-Oxoglutarate <=> N-Acetyl-L-glutamate 5-semialdehyde + L-Glutamate (R02283, EC 2.6.1.11). Catalysed by acetylornithine/N-succinyldiaminopimelate aminotransferase: argD (MA_0119).
5. N-Acetylornithine <=> L-Ornithine. N-Acetylornithine + L-Glutamate <=> L-Ornithine + N-Acetyl-L-glutamate (R02282, EC 2.3.1.35). Catalysed by glutamate N-acetyltransferase / amino-acid N-acetyltransferase: argJ.
